One subsystem of Path2Models BMID000000141666, a genome-scale metabolic model of Acetobacter pasteurianus IFO 3283-01-42C: 1 reaction and 2 genes.
The model assigns no subsystems; reactions are grouped by the KEGG pathway of their KEGG reaction, so a group may be only a fragment of its pathway. Arrows are two-way because the pipeline did not curate directions.

reaction | equation | compartment | EC | gene rule | PMID
GDPmannose:dolichyl-phosphate O-beta-D-mannosyltransferase | H(+) + GDP-alpha-D-mannose + Dolichyl phosphate <-> Dolichyl phosphate D-mannose + GDP(2-) | intracellular | 2.4.1.83 | APA42C_16880 or APA42C_24580 | -

Genes: APA42C_16880, APA42C_24580

Subsystem: N-Glycan biosynthesis